One subsystem of Carnobacterium_maltaromaticum_S44_bc39__testmultiplegenomes.RAST.fbamodel (TheMEMOLab/SalmonMicrobialGenomeAtlas_SMGA), a genome-scale metabolic model of Carnobacterium maltaromaticum: 11 reactions and 21 genes.
The model file names no subsystems; reactions are grouped by the subsystem or pathway that their identifiers have in BiGG, VMH, KEGG or MetaCyc, so a group may be only a fragment of its pathway.

1. N acetylmuramate 6 phosphate hydro lyase N acetyl D glucosamine 6 phosphate forming, EC 4.2.1.126
   H2O + MurNAc 6-phosphate <=> H+ + D-Lactate + N-Acetyl-D-glucosamine 6-phosphate  (cytosol_0)
   Genes: Carnobacterium_maltaromaticum_S44_bc39__testmultiplegenomes.RAST.CDS.789 or Carnobacterium_maltaromaticum_S44_bc39__testmultiplegenomes.RAST.CDS.851 or Carnobacterium_maltaromaticum_S44_bc39__testmultiplegenomes.RAST.CDS.850 or Carnobacterium_maltaromaticum_S44_bc39__testmultiplegenomes.RAST.CDS.790

2. N-Acetyl-D-glucosamine-6-phosphate amidohydrolase, EC 3.5.1.25
   H2O + N-Acetyl-D-glucosamine 6-phosphate <=> Acetate + D-Glucosamine phosphate  (cytosol_0)
   Genes: (Carnobacterium_maltaromaticum_S44_bc39__testmultiplegenomes.RAST.CDS.496 or Carnobacterium_maltaromaticum_S44_bc39__testmultiplegenomes.RAST.CDS.3122 or Carnobacterium_maltaromaticum_S44_bc39__testmultiplegenomes.RAST.CDS.497) or Carnobacterium_maltaromaticum_S44_bc39__testmultiplegenomes.RAST.CDS.2799

3. D glucosamine 6 phosphate aminohydrolase ketol isomerizing, EC 3.5.99.6
   H2O + D-Glucosamine phosphate => NH3 + D-fructose-6-phosphate  (cytosol_0)
   Genes: Carnobacterium_maltaromaticum_S44_bc39__testmultiplegenomes.RAST.CDS.3121

4. D-Glucosamine 1-phosphate 1,6-phosphomutase, EC 5.4.2.10
   D-Glucosamine1-phosphate <=> D-Glucosamine phosphate  (cytosol_0)
   Genes: Carnobacterium_maltaromaticum_S44_bc39__testmultiplegenomes.RAST.CDS.764 or Carnobacterium_maltaromaticum_S44_bc39__testmultiplegenomes.RAST.CDS.3062

5. UDP-N-acetylmuramate:NADP+ oxidoreductase, EC 1.1.1.158, 1.3.1.98
   NADP + UDP-MurNAc <=> NADPH + H+ + UDP-N-acetylglucosamine enolpyruvate  (cytosol_0)
   Genes: Carnobacterium_maltaromaticum_S44_bc39__testmultiplegenomes.RAST.CDS.3748

6. Acetyl-CoA:D-glucosamine-1-phosphate N-acetyltransferase, EC 2.3.1.157
   Acetyl-CoA + D-Glucosamine1-phosphate => CoA + H+ + N-Acetyl-D-glucosamine1-phosphate  (cytosol_0)
   Genes: (Carnobacterium_maltaromaticum_S44_bc39__testmultiplegenomes.RAST.CDS.567 or Carnobacterium_maltaromaticum_S44_bc39__testmultiplegenomes.RAST.CDS.568) and (Carnobacterium_maltaromaticum_S44_bc39__testmultiplegenomes.RAST.CDS.567 or Carnobacterium_maltaromaticum_S44_bc39__testmultiplegenomes.RAST.CDS.568)

7. UTP:N-acetyl-alpha-D-glucosamine-1-phosphate uridylyltransferase, EC 2.7.7.23
   UTP + N-Acetyl-D-glucosamine1-phosphate => PPi + UDP-N-acetylglucosamine  (cytosol_0)
   Genes: (Carnobacterium_maltaromaticum_S44_bc39__testmultiplegenomes.RAST.CDS.567 or Carnobacterium_maltaromaticum_S44_bc39__testmultiplegenomes.RAST.CDS.568) and (Carnobacterium_maltaromaticum_S44_bc39__testmultiplegenomes.RAST.CDS.567 or Carnobacterium_maltaromaticum_S44_bc39__testmultiplegenomes.RAST.CDS.568)

8. UDP-N-acetyl-D-glucosamine 2-epimerase, EC 3.2.1.183, 5.1.3.14
   H2O + UDP-N-acetylglucosamine => UDP + N-Acetyl-D-mannosamine  (cytosol_0)
   Genes: Carnobacterium_maltaromaticum_S44_bc39__testmultiplegenomes.RAST.CDS.55 or Carnobacterium_maltaromaticum_S44_bc39__testmultiplegenomes.RAST.CDS.2871

9. ATP:N-acyl-D-mannosamine 6-phosphotransferase, EC 2.7.1.60
   ATP + N-Acetyl-D-mannosamine => ADP + H+ + N-Acetylmannosamine 6-phosphate  (cytosol_0)
   Genes: Carnobacterium_maltaromaticum_S44_bc39__testmultiplegenomes.RAST.CDS.3464 or Carnobacterium_maltaromaticum_S44_bc39__testmultiplegenomes.RAST.CDS.3463

10. UDP-N-acetyl-D-glucosamine 2-epimerase, EC 5.1.3.14
   UDP-N-acetylglucosamine <=> UDP-N-acetyl-D-mannosamine  (cytosol_0)
   Genes: Carnobacterium_maltaromaticum_S44_bc39__testmultiplegenomes.RAST.CDS.55 or Carnobacterium_maltaromaticum_S44_bc39__testmultiplegenomes.RAST.CDS.2871

11. Phosphoenolpyruvate UDP N acetyl D glucosamine 1 carboxyvinyl transferase, EC 2.5.1.7
   UDP-N-acetylglucosamine + Phosphoenolpyruvate => Phosphate + UDP-N-acetylglucosamine enolpyruvate  (cytosol_0)
   Genes: Carnobacterium_maltaromaticum_S44_bc39__testmultiplegenomes.RAST.CDS.969 or Carnobacterium_maltaromaticum_S44_bc39__testmultiplegenomes.RAST.CDS.3261 or Carnobacterium_maltaromaticum_S44_bc39__testmultiplegenomes.RAST.CDS.970

Genes: Carnobacterium_maltaromaticum_S44_bc39__testmultiplegenomes.RAST.CDS.55, Carnobacterium_maltaromaticum_S44_bc39__testmultiplegenomes.RAST.CDS.2871, Carnobacterium_maltaromaticum_S44_bc39__testmultiplegenomes.RAST.CDS.496, Carnobacterium_maltaromaticum_S44_bc39__testmultiplegenomes.RAST.CDS.3122, Carnobacterium_maltaromaticum_S44_bc39__testmultiplegenomes.RAST.CDS.497, Carnobacterium_maltaromaticum_S44_bc39__testmultiplegenomes.RAST.CDS.2799, Carnobacterium_maltaromaticum_S44_bc39__testmultiplegenomes.RAST.CDS.789, Carnobacterium_maltaromaticum_S44_bc39__testmultiplegenomes.RAST.CDS.851, Carnobacterium_maltaromaticum_S44_bc39__testmultiplegenomes.RAST.CDS.850, Carnobacterium_maltaromaticum_S44_bc39__testmultiplegenomes.RAST.CDS.790, Carnobacterium_maltaromaticum_S44_bc39__testmultiplegenomes.RAST.CDS.3464, Carnobacterium_maltaromaticum_S44_bc39__testmultiplegenomes.RAST.CDS.3463, Carnobacterium_maltaromaticum_S44_bc39__testmultiplegenomes.RAST.CDS.3121, Carnobacterium_maltaromaticum_S44_bc39__testmultiplegenomes.RAST.CDS.3748, Carnobacterium_maltaromaticum_S44_bc39__testmultiplegenomes.RAST.CDS.969, Carnobacterium_maltaromaticum_S44_bc39__testmultiplegenomes.RAST.CDS.3261, Carnobacterium_maltaromaticum_S44_bc39__testmultiplegenomes.RAST.CDS.970, Carnobacterium_maltaromaticum_S44_bc39__testmultiplegenomes.RAST.CDS.567, Carnobacterium_maltaromaticum_S44_bc39__testmultiplegenomes.RAST.CDS.568, Carnobacterium_maltaromaticum_S44_bc39__testmultiplegenomes.RAST.CDS.764, Carnobacterium_maltaromaticum_S44_bc39__testmultiplegenomes.RAST.CDS.3062

Subsystem: Amino sugar and nucleotide sugar metabolism